# Aminoacyl-tRNA biosynthesis - Enterobacteriaceae bacterium ENNIH2
KEGG pathway ebc00970
Organism: Enterobacteriaceae bacterium ENNIH2 (Prokaryotes > Bacteria > Enterobacteria > unclassified Enterobacteriaceae)
Genes are placed on KEGG's reference pathway by orthology. The organism may not use every step.
Only part of this genome's gene assignments is listed here.
Class: Genetic Information Processing > Translation

## Reactions
* L-Tyrosine => L-Tyrosyl-tRNA(Tyr). ATP + L-Tyrosine + tRNA(Tyr) <=> AMP + Diphosphate + L-Tyrosyl-tRNA(Tyr) (R02918, EC 6.1.1.1). Catalysed by tyrosyl-tRNA synthetase: C2U52_21200.
* L-Alanine => L-Alanyl-tRNA. ATP + L-Alanine + tRNA(Ala) <=> AMP + Diphosphate + L-Alanyl-tRNA (R03038, EC 6.1.1.7). Catalysed by alanyl-tRNA synthetase: C2U52_03275, C2U52_14760.
* L-Arginine => L-Arginyl-tRNA(Arg). ATP + L-Arginine + tRNA(Arg) <=> AMP + Diphosphate + L-Arginyl-tRNA(Arg) (R03646, EC 6.1.1.19). Catalysed by arginyl-tRNA synthetase: C2U52_26480.
* L-Asparagine => L-Asparaginyl-tRNA(Asn). ATP + L-Asparagine + tRNA(Asn) <=> AMP + Diphosphate + L-Asparaginyl-tRNA(Asn) (R03648, EC 6.1.1.22). Catalysed by asparaginyl-tRNA synthetase: C2U52_27425.
* L-Cysteine => L-Cysteinyl-tRNA(Cys). ATP + L-Cysteine + tRNA(Cys) <=> AMP + Diphosphate + L-Cysteinyl-tRNA(Cys) (R03650, EC 6.1.1.16). Catalysed by cysteinyl-tRNA synthetase: cysS (C2U52_30250).
* L-Glutamine => Glutaminyl-tRNA. ATP + L-Glutamine + tRNA(Gln) <=> AMP + Diphosphate + Glutaminyl-tRNA (R03652, EC 6.1.1.18). Catalysed by glutaminyl-tRNA synthetase: C2U52_28785.
* Glycine => Glycyl-tRNA(Gly). ATP + Glycine + tRNA(Gly) <=> AMP + Diphosphate + Glycyl-tRNA(Gly) (R03654, EC 6.1.1.14). Catalysed by glycyl-tRNA synthetase alpha chain: glyQ (C2U52_09215); glycyl-tRNA synthetase beta chain: C2U52_09220.
* L-Histidine => L-Histidyl-tRNA(His). ATP + L-Histidine + tRNA(His) <=> AMP + Diphosphate + L-Histidyl-tRNA(His) (R03655, EC 6.1.1.21). Catalysed by histidyl-tRNA synthetase: C2U52_15935.
* L-Isoleucine => L-Isoleucyl-tRNA(Ile). ATP + L-Isoleucine + tRNA(Ile) <=> AMP + Diphosphate + L-Isoleucyl-tRNA(Ile) (R03656, EC 6.1.1.5). Catalysed by isoleucyl-tRNA synthetase: C2U52_03305.
* L-Leucine => L-Leucyl-tRNA. ATP + L-Leucine + tRNA(Leu) <=> AMP + Diphosphate + L-Leucyl-tRNA (R03657, EC 6.1.1.4). Catalysed by leucyl-tRNA synthetase: leuS (C2U52_28925).
* L-Lysine => L-Lysyl-tRNA. ATP + L-Lysine + tRNA(Lys) <=> AMP + Diphosphate + L-Lysyl-tRNA (R03658, EC 6.1.1.6). Catalysed by lysyl-tRNA synthetase, class II: lysS (C2U52_13800).
* L-Methionine => L-Methionyl-tRNA. ATP + L-Methionine + tRNA(Met) <=> AMP + Diphosphate + L-Methionyl-tRNA (R03659, EC 6.1.1.10). Catalysed by methionyl-tRNA synthetase: metG (C2U52_18160).
* L-Methionyl-tRNA + 10-Formyltetrahydrofolate <=> Tetrahydrofolate + N-Formylmethionyl-tRNA (R03940, EC 2.1.2.9). Catalysed by methionyl-tRNA formyltransferase: C2U52_10730.
* L-Phenylalanine => L-Phenylalanyl-tRNA(Phe). ATP + L-Phenylalanine + tRNA(Phe) <=> AMP + Diphosphate + L-Phenylalanyl-tRNA(Phe) (R03660, EC 6.1.1.20). Catalysed by phenylalanyl-tRNA synthetase alpha chain: C2U52_20850; phenylalanyl-tRNA synthetase beta chain: C2U52_20855.
* L-Proline => L-Prolyl-tRNA(Pro). ATP + L-Proline + tRNA(Pro) <=> AMP + Diphosphate + L-Prolyl-tRNA(Pro) (R03661, EC 6.1.1.15). Catalysed by prolyl-tRNA synthetase: proS (C2U52_02435).
* L-Serine => L-Seryl-tRNA(Ser). ATP + L-Serine + tRNA(Ser) <=> AMP + Diphosphate + L-Seryl-tRNA(Ser) (R03662, EC 6.1.1.11). Catalysed by seryl-tRNA synthetase: C2U52_27605.
* L-Threonine => L-Threonyl-tRNA(Thr). ATP + L-Threonine + tRNA(Thr) <=> AMP + Diphosphate + L-Threonyl-tRNA(Thr) (R03663, EC 6.1.1.3). Catalysed by threonyl-tRNA synthetase: C2U52_20825.
* L-Tryptophan => L-Tryptophanyl-tRNA(Trp). ATP + L-Tryptophan + tRNA(Trp) <=> AMP + Diphosphate + L-Tryptophanyl-tRNA(Trp) (R03664, EC 6.1.1.2). Catalysed by tryptophanyl-tRNA synthetase: trpS (C2U52_10290).
* L-Valine => L-Valyl-tRNA(Val). ATP + L-Valine + tRNA(Val) <=> AMP + Diphosphate + L-Valyl-tRNA(Val) (R03665, EC 6.1.1.9). Catalysed by valyl-tRNA synthetase: C2U52_04350.
* L-Aspartate => L-Aspartyl-tRNA(Asp). tRNA(Asp) + L-Aspartate + ATP <=> L-Aspartyl-tRNA(Asp) + Diphosphate + AMP (R05577, EC 6.1.1.12). Catalysed by aspartyl-tRNA synthetase: aspS (C2U52_26390).
* L-Glutamate => L-Glutamyl-tRNA(Glu). tRNA(Glu) + L-Glutamate + ATP <=> L-Glutamyl-tRNA(Glu) + Diphosphate + AMP (R05578, EC 6.1.1.17). Catalysed by glutamyl-tRNA synthetase: C2U52_16390.
* L-Serine => L-Seryl-tRNA(Sec). ATP + L-Serine + tRNA(Sec) <=> AMP + Diphosphate + L-Seryl-tRNA(Sec) (R08218, EC 6.1.1.11). Catalysed by seryl-tRNA synthetase: C2U52_27605.
* L-Seryl-tRNA(Sec) => L-Selenocysteinyl-tRNA(Sec). L-Seryl-tRNA(Sec) + Selenophosphoric acid <=> L-Selenocysteinyl-tRNA(Sec) + Orthophosphate (R08219, EC 2.9.1.1). Catalysed by L-seryl-tRNA(Ser) seleniumtransferase: C2U52_04500, C2U52_09040.

## Other genes on the map
* C2U52_02310: tRNA-Asp [K14221]
* C2U52_06860: tRNA-Ile [K14227]
* C2U52_07330: tRNA-Trp [K14235]
* C2U52_06820: tRNA-Tyr [K14236]
* C2U52_24205: tRNA-Tyr [K14236]
